One subsystem of mutant_thrA (IdunBurgos/SteadierCom-Case-Studies), a genome-scale metabolic model of an organism or community that the file does not name: 20 reactions and 24 genes.
The model file names no subsystems; reactions are grouped by the subsystem or pathway that their identifiers have in BiGG, VMH, KEGG or MetaCyc, so a group may be only a fragment of its pathway.

- H2O + N-Succinyl-LL-2,6-diaminoheptanedioate => LL-2,6-Diaminoheptanedioate + Succinate in the cytosol. Succinyl-diaminopimelate desuccinylase (EC 3.5.1.18), encoded by dapE.
- LL-2,6-Diaminoheptanedioate <=> Meso-2,6-Diaminoheptanedioate in the cytosol. Diaminopimelate epimerase (EC 5.1.1.7), encoded by dapF.
- Meso-2,6-Diaminoheptanedioate + H+ => CO2 + L-Lysine in the cytosol. Diaminopimelate decarboxylase (EC 4.1.1.20), encoded by lysA.
- L-Lysine <=> (3S)-3,6-Diaminohexanoate in the cytosol. Lysine 2,3-aminomutase (EC 5.4.3.2), encoded by epmB.
- H+ + L-Lysine => 1,5-Diaminopentane + CO2 in the cytosol. Lysine decarboxylase (EC 4.1.1.18), encoded by ldcC or cadA.
- ATP + L-Homoserine => ADP + H+ + O-Phospho-L-homoserine in the cytosol. Homoserine kinase (EC 2.7.1.39), encoded by thrB.
- H2O + O-Phospho-L-homoserine => Phosphate + L-Threonine in the cytosol. Threonine synthase (EC 4.2.3.1), encoded by thrC.
- L-Threonine => Acetaldehyde + Glycine in the cytosol. Threonine aldolase (EC 4.1.2.5, 4.1.2.48), encoded by glyA or ltaE.
- 2-Oxoglutarate + N-Succinyl-LL-2,6-diaminoheptanedioate <=> L-Glutamate + N-Succinyl-2-L-amino-6-oxoheptanedioate in the cytosol. Succinyldiaminopimelate transaminase (EC 2.6.1.17), encoded by argD or puuE or astC or gabT or serC.
- L-Aspartate + ATP => 4-Phospho-L-aspartate + ADP in the cytosol. Aspartate kinase (EC 2.7.2.4), encoded by thrA. Closed in the default model.
- L-Aspartate 4-semialdehyde + NADP+ + Phosphate <=> 4-Phospho-L-aspartate + H+ + NADPH in the cytosol. Aspartate-semialdehyde dehydrogenase (EC 1.2.1.11), encoded by asd.
- L-Homoserine + NADP+ => L-Aspartate 4-semialdehyde + H+ + NADPH in the cytosol. Homoserine dehydrogenase (NADPH) (EC 1.1.1.3), encoded by thrA. Closed in the default model.
- L-Aspartate 4-semialdehyde + Pyruvate => 2,3-Dihydrodipicolinate + 2 H2O + H+ in the cytosol. Dihydrodipicolinate synthase, encoded by dapA.
- 2,3-Dihydrodipicolinate + H+ + NADPH => NADP+ + 2,3,4,5-Tetrahydrodipicolinate in the cytosol. Dihydrodipicolinate reductase (NADPH) (EC 1.3.1.26), encoded by dapB.
- H2O + Succinyl-CoA + 2,3,4,5-Tetrahydrodipicolinate => CoA + N-Succinyl-2-L-amino-6-oxoheptanedioate in the cytosol. Tetrahydrodipicolinate succinylase (EC 2.3.1.117), encoded by dapD.
- H2O + L-Threonine O-3-phosphate => Phosphate + L-Threonine in the periplasm. Phospho-L-threonine phosphatase (periplasmic) (EC 3.1.3), encoded by aphA or phoA.
- L-Allo-threonine => Acetaldehyde + Glycine in the cytosol. L-allo-Threonine Aldolase, encoded by glyA or ltaE.
- L-Allo-threonine + NADP+ <=> L-2-Amino-3-oxobutanoate + H+ + NADPH in the cytosol. L-allo-threonine dehydrogenase (EC 1.1.1.381), encoded by ydfG.
- L-2-Amino-3-oxobutanoate + H+ => Aminoacetone + CO2 in the cytosol. L-2-amino-3-oxobutanoate decarboxylation (spontaneous) (EC 1.1.1.381), spontaneous (no gene).
- Aminoacetone + H+ + NADH <=> 1-Aminopropan-2-ol + NAD+ in the cytosol. Aminopropanol dehydrogenase reversible (EC 2.3.1.37, 1.1.1.75), encoded by gldA.

Genes: epmB, dapE, dapF, dapB, thrB, argD, puuE, astC, gabT, serC, thrC, dapA, thrA, asd, lysA, aphA, phoA, ldcC, cadA, dapD, glyA, ltaE, ydfG, gldA

Subsystem: Threonine and Lysine Metabolism